A KEGG organism pathway
Organism: Trichechus manatus latirostris (Florida manatee) (Eukaryotes > Animals > Mammals > other Eutheria)
The steps and any description are KEGG's general ones. This genome's genes are matched to them by orthology.

Reaction sequence 1
1) Glycerone phosphate <=> D-Glyceraldehyde 3-phosphate. D-Glyceraldehyde 3-phosphate <=> Glycerone phosphate (R01015, EC 5.3.1.1). Catalysed by triosephosphate isomerase (TIM): TPI1 (101356074).
2) D-Glyceraldehyde 3-phosphate <=> 3-Phospho-D-glyceroyl phosphate. D-Glyceraldehyde 3-phosphate + Orthophosphate + NAD+ <=> 3-Phospho-D-glyceroyl phosphate + NADH + H+ (R01061, EC 1.2.1.12). Catalysed by glyceraldehyde 3-phosphate dehydrogenase (phosphorylating): GAPDH (101350847).
3) 3-Phospho-D-glyceroyl phosphate <=> 3-Phospho-D-glycerate. ATP + 3-Phospho-D-glycerate <=> ADP + 3-Phospho-D-glyceroyl phosphate (R01512, EC 2.7.2.3). Catalysed by phosphoglycerate kinase: PGK1 (101346918), PGK2 (101357256).
4) 3-Phospho-D-glycerate <=> 2-Phospho-D-glycerate. 2-Phospho-D-glycerate <=> 3-Phospho-D-glycerate (R01518, EC 5.4.2.11). Catalysed by 2,3-bisphosphoglycerate-dependent phosphoglycerate mutase: PGAM2 (101345827), PGAM1 (101353017).
5) 2-Phospho-D-glycerate <=> Phosphoenolpyruvate. 2-Phospho-D-glycerate <=> Phosphoenolpyruvate + H2O (R00658, EC 4.2.1.11). Catalysed by enolase 1/2/3: ENO3 (101346571), ENO2 (101356999), ENO1 (101358342); enolase 4: ENO4 (101350798).
6) Phosphoenolpyruvate => Pyruvate. ATP + Pyruvate <=> ADP + Phosphoenolpyruvate (R00200, EC 2.7.1.40). Catalysed by pyruvate kinase: PKM (101351053); pyruvate kinase isozymes R/L: PKLR (101350675).

Reaction sequence 2
1) Ammonia => Carbamoyl phosphate. 2 ATP + Ammonia + CO2 + H2O <=> 2 ADP + Orthophosphate + Carbamoyl phosphate (R00149, EC 6.3.4.16). Catalysed by carbamoyl-phosphate synthase (ammonia): CPS1 (101359193).
2) Carbamoyl phosphate + L-Ornithine => L-Citrulline. Carbamoyl phosphate + L-Ornithine <=> Orthophosphate + L-Citrulline (R01398, EC 2.1.3.3). Catalysed by ornithine carbamoyltransferase: OTC (101343252).
3) L-Citrulline + L-Aspartate => N-(L-Arginino)succinate. ATP + L-Citrulline + L-Aspartate <=> AMP + Diphosphate + N-(L-Arginino)succinate (R01954, EC 6.3.4.5). Catalysed by argininosuccinate synthase: ASS1 (101340967).
4) N-(L-Arginino)succinate => L-Arginine + Fumarate. N-(L-Arginino)succinate <=> Fumarate + L-Arginine (R01086, EC 4.3.2.1). Catalysed by argininosuccinate lyase: ASL (101346066).
5) L-Arginine => L-Ornithine + Urea. L-Arginine + H2O <=> L-Ornithine + Urea (R00551, EC 3.5.3.1). Catalysed by arginase: ARG1 (101355304), ARG2 (101357435).

Reaction sequence 3
1) D-Fructose 6-phosphate + D-Glyceraldehyde 3-phosphate <=> D-Erythrose 4-phosphate + D-Xylulose 5-phosphate (R01067, EC 2.2.1.1). Catalysed by transketolase: TKTL1 (101350781), TKT (101356079).
2) D-Erythrose 4-phosphate + D-Fructose 6-phosphate <=> Sedoheptulose 7-phosphate + D-Glyceraldehyde 3-phosphate. Sedoheptulose 7-phosphate + D-Glyceraldehyde 3-phosphate <=> D-Erythrose 4-phosphate + D-Fructose 6-phosphate (R08575, EC 2.2.1.2). Catalysed by transaldolase: TALDO1 (101353362).
3) Sedoheptulose 7-phosphate + D-Glyceraldehyde 3-phosphate <=> D-Ribose 5-phosphate + D-Xylulose 5-phosphate (R01641, EC 2.2.1.1). Catalysed by transketolase: TKTL1, TKT.
4) D-Xylulose 5-phosphate <=> D-Ribulose 5-phosphate. D-Ribulose 5-phosphate <=> D-Xylulose 5-phosphate (R01529, EC 5.1.3.1). Catalysed by ribulose-phosphate 3-epimerase: 101358662.
5) D-Ribulose 5-phosphate <=> D-Ribose 5-phosphate. D-Ribose 5-phosphate <=> D-Ribulose 5-phosphate (R01056, EC 5.3.1.6). Catalysed by ribose 5-phosphate isomerase A: RPIA (101343062).

Reaction sequence 4
1) 3-Phospho-D-glycerate <=> 3-Phosphonooxypyruvate. 3-Phospho-D-glycerate + NAD+ <=> 3-Phosphonooxypyruvate + NADH + H+ (R01513, EC 1.1.1.95). Catalysed by D-3-phosphoglycerate dehydrogenase / 2-oxoglutarate reductase: PHGDH (101357813).
2) 3-Phosphonooxypyruvate <=> O-Phospho-L-serine. O-Phospho-L-serine + 2-Oxoglutarate <=> 3-Phosphonooxypyruvate + L-Glutamate (R04173, EC 2.6.1.52). Catalysed by phosphoserine aminotransferase: PSAT1 (101346511), 105756530.
3) O-Phospho-L-serine => L-Serine. O-Phospho-L-serine + H2O <=> L-Serine + Orthophosphate (R00582, EC 3.1.3.3). Catalysed by phosphoserine phosphatase: PSPH (101348368).

Reaction sequence 5
1) Oxaloacetate + Acetyl-CoA => Citrate. Citrate + CoA <=> Acetyl-CoA + H2O + Oxaloacetate (R00351, EC 2.3.3.1). Catalysed by citrate synthase: CS (101350145).
2) Citrate => Isocitrate. Citrate <=> cis-Aconitate + H2O (R01325, EC 4.2.1.3). Catalysed by aconitate hydratase: ACO1 (101341051), ACO2 (101351748). Then: Isocitrate <=> cis-Aconitate + H2O (R01900, EC 4.2.1.3). Catalysed by aconitate hydratase: ACO1, ACO2. Alternatively: Citrate <=> Isocitrate (R01324, EC 4.2.1.3). Catalysed by aconitate hydratase: ACO1, ACO2.
3) Isocitrate => 2-Oxoglutarate. Isocitrate + NAD+ <=> 2-Oxoglutarate + CO2 + NADH + H+ (R00709, EC 1.1.1.41). Catalysed by isocitrate dehydrogenase (NAD+): IDH3B (101341000).

Reaction sequence 6
1) L-Serine + L-Homocysteine => L-Cystathionine. L-Serine + L-Homocysteine <=> L-Cystathionine + H2O (R01290, EC 4.2.1.22). Catalysed by cystathionine beta-synthase: CBS (101347618).
2) L-Cystathionine => L-Cysteine. L-Cystathionine + H2O <=> L-Cysteine + Ammonia + 2-Oxobutanoate (R01001, EC 4.4.1.1). Catalysed by cystathionine gamma-lyase: CTH (101354471).

Reaction sequence 7 (genes listed for only part of it)
1) L-Glutamate => L-Glutamyl 5-phosphate. ATP + L-Glutamate <=> ADP + L-Glutamyl 5-phosphate (R00239, EC 2.7.2.11). Catalysed by delta-1-pyrroline-5-carboxylate synthetase: ALDH18A1 (101348140).
2) L-Glutamyl 5-phosphate => L-Glutamate 5-semialdehyde. L-Glutamate 5-semialdehyde + Orthophosphate + NADP+ <=> L-Glutamyl 5-phosphate + NADPH + H+ (R03313, EC 1.2.1.41). Catalysed by delta-1-pyrroline-5-carboxylate synthetase: ALDH18A1.
3) L-Glutamate 5-semialdehyde => (S)-1-Pyrroline-5-carboxylate. L-Glutamate 5-semialdehyde <=> (S)-1-Pyrroline-5-carboxylate + H2O (R03314). Non-enzymatic.
4) (S)-1-Pyrroline-5-carboxylate => L-Proline. Reaction R01251. No gene is listed for this step.

Further reactions
- 3-Methyl-2-oxobutanoic acid <=> L-Valine. L-Valine + 2-Oxoglutarate <=> 3-Methyl-2-oxobutanoic acid + L-Glutamate (R01214, EC 2.6.1.42). Catalysed by branched-chain amino acid aminotransferase: BCAT1 (101355121), BCAT2 (101357817).
- (S)-3-Methyl-2-oxopentanoic acid <=> L-Isoleucine. L-Isoleucine + 2-Oxoglutarate <=> (S)-3-Methyl-2-oxopentanoic acid + L-Glutamate (R02199, EC 2.6.1.42). Catalysed by branched-chain amino acid aminotransferase: BCAT1, BCAT2.
- L-Homocysteine => L-Methionine. 5-Methyltetrahydrofolate + L-Homocysteine <=> Tetrahydrofolate + L-Methionine (R00946, EC 2.1.1.13). Catalysed by 5-methyltetrahydrofolate--homocysteine methyltransferase: MTR (101355172).
- L-Glutamate => N-Acetyl-L-glutamate. Acetyl-CoA + L-Glutamate <=> CoA + N-Acetyl-L-glutamate (R00259, EC 2.3.1.1). Catalysed by N-acetylglutamate synthase: NAGS (101353043).
- L-Threonine => 2-Oxobutanoate. L-Threonine <=> 2-Oxobutanoate + Ammonia (R00996, EC 4.3.1.19). Catalysed by L-serine/L-threonine ammonia-lyase: SDSL (101343009), SDS (101345461).
- L-Methionine => S-Adenosyl-L-methionine. Orthophosphate + Diphosphate + S-Adenosyl-L-methionine <=> ATP + L-Methionine + H2O (R00177, EC 2.5.1.6). Catalysed by S-adenosylmethionine synthetase: MAT2A (101341029), MAT1A (101355060), MAT2B (101360646).
- N-Acetylornithine => L-Ornithine. N-Acetylornithine + H2O <=> Acetate + L-Ornithine (R00669, EC 3.5.1.14). Catalysed by aminoacylase: ACY1 (101349746).
- D-Fructose 6-phosphate <=> D-Fructose 1,6-bisphosphate. ATP + D-Fructose 6-phosphate <=> ADP + D-Fructose 1,6-bisphosphate (R00756, EC 2.7.1.11). Catalysed by 6-phosphofructokinase 1: PFKM (101342778), PFKL (101345312), PFKP (101352081).
- D-Fructose 1,6-bisphosphate <=> D-Glyceraldehyde 3-phosphate. D-Fructose 1,6-bisphosphate <=> Glycerone phosphate + D-Glyceraldehyde 3-phosphate (R01068, EC 4.1.2.13). Catalysed by fructose-bisphosphate aldolase, class I: ALDOA (101341945), ALDOB (101356102), ALDOC (101359839).
- Phenylpyruvate => L-Phenylalanine. L-Phenylalanine + 2-Oxoglutarate <=> Phenylpyruvate + L-Glutamate (R00694, EC 2.6.1.1). Catalysed by aspartate aminotransferase, cytoplasmic: GOT1L1 (101347524), GOT1 (101360025); aspartate aminotransferase, mitochondrial: GOT2 (101346201).
- 3-(4-Hydroxyphenyl)pyruvate => L-Tyrosine. L-Tyrosine + 2-Oxoglutarate <=> 3-(4-Hydroxyphenyl)pyruvate + L-Glutamate (R00734, EC 2.6.1.1). Catalysed by aspartate aminotransferase, cytoplasmic: GOT1L1, GOT1; aspartate aminotransferase, mitochondrial: GOT2.
- D-Ribose 5-phosphate => 5-Phospho-alpha-D-ribose 1-diphosphate. ATP + D-Ribose 5-phosphate <=> AMP + 5-Phospho-alpha-D-ribose 1-diphosphate (R01049, EC 2.7.6.1). Catalysed by ribose-phosphate pyrophosphokinase: PRPS1 (101347261), PRPS2 (101348973), PRPS1L1 (101352195).
- Pyruvate => Oxaloacetate. ATP + Pyruvate + HCO3- <=> ADP + Orthophosphate + Oxaloacetate (R00344, EC 6.4.1.1). Catalysed by pyruvate carboxylase: PC (101347778).
- L-Aspartate <=> Oxaloacetate. L-Aspartate + 2-Oxoglutarate <=> Oxaloacetate + L-Glutamate (R00355, EC 2.6.1.1). Catalysed by aspartate aminotransferase, cytoplasmic: GOT1L1, GOT1; aspartate aminotransferase, mitochondrial: GOT2.
- L-Aspartate => L-Asparagine. ATP + L-Aspartate + L-Glutamine + H2O <=> AMP + Diphosphate + L-Asparagine + L-Glutamate (R00578, EC 6.3.5.4). Catalysed by asparagine synthase (glutamine-hydrolysing): ASNS (101357834).
- L-Glutamate => L-Glutamine. ATP + L-Glutamate + Ammonia <=> ADP + Orthophosphate + L-Glutamine (R00253, EC 6.3.1.2). Catalysed by glutamine synthetase: GLUL (101357360).
- L-Threonine <=> Glycine. L-Threonine <=> Glycine + Acetaldehyde (R00751, EC 4.1.2.48). Catalysed by threonine aldolase: 101347411.
- Glycine <=> L-Serine. 5,10-Methylenetetrahydrofolate + Glycine + H2O <=> Tetrahydrofolate + L-Serine (R00945, EC 2.1.2.1). Catalysed by glycine hydroxymethyltransferase: SHMT1 (101340384), SHMT2 (101341921).
- L-Serine => Pyruvate. L-Serine <=> Pyruvate + Ammonia (R00220, EC 4.3.1.17, 4.3.1.19). Catalysed by L-serine/L-threonine ammonia-lyase: SDSL, SDS.
- 2-Oxoglutarate <=> L-Glutamate. L-Alanine + 2-Oxoglutarate <=> Pyruvate + L-Glutamate (R00258, EC 2.6.1.2). Catalysed by alanine transaminase: GPT2 (101350116).
- L-Phenylalanine => L-Tyrosine. Tetrahydrobiopterin + L-Phenylalanine + Oxygen <=> Dihydrobiopterin + L-Tyrosine + H2O (R01795, EC 1.14.16.1). Catalysed by phenylalanine-4-hydroxylase: PAH (101340897).
- L-Leucine <=> 4-Methyl-2-oxopentanoate. L-Leucine + 2-Oxoglutarate <=> 4-Methyl-2-oxopentanoate + L-Glutamate (R01090, EC 2.6.1.42). Catalysed by branched-chain amino acid aminotransferase: BCAT1, BCAT2.

Name of this pathway: Biosynthesis of amino acids - Trichechus manatus latirostris (Florida manatee)
KEGG pathway tmu01230
Class: Pathway map

This map presents a modular architecture of the biosynthesis pathways of twenty amino acids, which may be viewed as consisting of the core part and its extensions. The core part is the KEGG module for conversion of three-carbon compounds from glyceraldehyde-3P to pyruvate, together with the pathways around serine and glycine. This KEGG module is the most conserved one in the KEGG MODULE database and is found in almost all the completely sequenced genomes. The extensions are the pathways containing the reaction modules RM001, RM033, RM032, and RM002 for biosynthesis of branched-chain amino acids (left) and basic amino acids (bottom), and the pathways for biosynthesis of histidine and aromatic amino acids (top right). It is interesting to note that the so-called essential amino acids that cannot be synthesized in human and other organisms generally appear in these extensions. Furthermore, the bottom extension of basic amino acids appears to be most divergent containing multiple pathways for lysine biosynthesis and multiple gene sets for arginine biosynthesis.

Modules complete in this genome
- Serine biosynthesis, glycerate-3P => serine (M00020)
- Urea cycle (M00029)
- Cysteine biosynthesis, homocysteine + serine => cysteine (M00338)
- Citrate cycle, first carbon oxidation, oxaloacetate => 2-oxoglutarate (M00010)
- Glycolysis, core module involving three-carbon compounds (M00002)
- PRPP biosynthesis, ribose-5P => PRPP (M00005)
- Pentose phosphate pathway, non-oxidative phase, fructose-6P => ribose-5P (M00007)
- Proline biosynthesis, glutamate => proline (M00015)
- Arginine biosynthesis, ornithine => arginine (M00844)
